BC03LN_87 (blhansen/GEM_method_review): Membrane Lipid Metabolism
Organism: an organism or community that the file does not name
3 reactions and 2 genes.
The model file names no subsystems; reactions are grouped by the subsystem or pathway that their identifiers have in BiGG, VMH, KEGG or MetaCyc, so a group may be only a fragment of its pathway.

1. acetyl-CoA C-acetyltransferase, EC 2.3.1.9
   2 acetyl-CoA(4-) <=> acetoacetyl-CoA(4-) + coenzyme A(4-)  (cytoplasm)
   Genes: HGNC:94

2. Acetyl-CoA ACP transacylase, EC 2.3.1.-, 2.3.1.179, 2.3.1.180
   acyl-carrier protein + acetyl-CoA(4-) <=> acetyl-[acyl-carrier protein] + coenzyme A(4-)  (cytoplasm)
   Genes: HGNC:3594

3. Malonyl-CoA-ACP transacylase, EC 2.3.1.-, 2.3.1.0, 2.3.1.39
   acyl-carrier protein + H+ + malonyl-CoA(5-) <=> coenzyme A(4-) + carboxyacetyl-[acyl-carrier protein]  (cytoplasm)
   Genes: HGNC:3594